One subsystem of CC (cumbof/muODE), a genome-scale metabolic model of an organism or community that the file does not name: 3 reactions and 2 genes.

1. precorrin-3B C17-methyltransferase, EC 2.1.1.272
   S-Adenosyl-L-methionine + Cobalt-precorrin 3 ⇌ S-Adenosyl-homocysteine + Cobalt-precorrin 4  (cytosol)
   KEGG R05809; MetaNetX MNXR96833

2. S-adenosyl-L-methionine:cobalt-precorrin-5B (C1)-methyltransferase, EC 2.1.1.195
   S-Adenosyl-L-methionine + Cobalt-precorrin 5B ⇌ S-Adenosyl-homocysteine + Cobalt-precorrin 6  (cytosol)
   Genes: CP102277_1_929
   KEGG R07773; MetaNetX MNXR96835

3. cobyrinate:L-glutamine amido-ligase (ADP-forming), EC 6.3.5.11
   2 H2O + 2 ATP + 2 L-Glutamine + Cobyrinate → 2 Phosphate + 2 H+ + 2 ADP + 2 L-Glutamate + Cob(II)yrinate diamide  (cytosol)
   Genes: CP102277_1_934

Subsystem: cob(II)yrinate a,c-diamide biosynthesis I (early cobalt insertion)